Phosphatidylcholine Biosynthesis PC(22:5(4Z,7Z,10Z,13Z,16Z)/22:5(4Z,7Z,10Z,13Z,16Z)) (SMP0070402, PW071418)

Organism: Mus musculus
Category: Metabolite Pathway / Metabolic
Propagated by homology from PW015806

Description:
Phosphatidylcholines (PC) are a class of phospholipids that incorporate a phosphocholine headgroup into a diacylglycerol backbone. They are the most abundant phospholipid in eukaryotic cell membranes and has both structural and signalling roles. In eukaryotes, there exist two phosphatidylcholine biosynthesis pathways: the Kennedy pathway and the methylation pathway. The Kennedy pathway begins with the direct phosphorylation of free choline into phosphocholine followed by conversion into CDP-choline and subsequently phosphatidylcholine. It is the major synthesis route in animals. The methylation pathway involves the 3 successive methylations of phosphatidylethanolamine to form phosphatidylcholine. The first reaction of the Kennedy pathway involves the cytosol-localized enzyme choline/ethanolamine kinase catalyzing the conversion of choline into phosphocholine. Second, choline-phosphate cytidylyltransferase, localized to the endoplasmic reticulum membrane, catalyzes the conversion of phosphocholine to CDP-choline. Last, choline/ethanolaminephosphotransferase catalyzes phosphatidylcholine biosynthesis from CDP-choline. It requires either magnesium or manganese ions as cofactors. A parallel Kennedy pathway forms phosphatidylethanolamine from ethanolamine - the only difference being a different enzyme, ethanolamine-phosphate cytidylyltransferase, catalyzing the second step. Phosphatidylethanolamine is also synthesized from phosphatidylserine in the mitochondrial membrane by phosphatidylserine decarboxylase. Phosphatidylethanolamine funnels into the methylation pathway in which phosphatidylethanolamine N-methyltransferase (PEMT) then catalyzes three sequential N-methylation steps to convert phosphatidylethanolamine to phosphatidylcholine. PEMT uses S-adenosyl-L-methionine as a methyl donor.

Reactions:
1. PS(22:5(4Z,7Z,10Z,13Z,16Z)/22:5(4Z,7Z,10Z,13Z,16Z)) => PE(22:5(4Z,7Z,10Z,13Z,16Z)/22:5(4Z,7Z,10Z,13Z,16Z)) + Carbon dioxide; catalyst: Phosphatidylserine decarboxylase proenzyme, mitochondrial (Pisd)
2. Transport: PE(22:5(4Z,7Z,10Z,13Z,16Z)/22:5(4Z,7Z,10Z,13Z,16Z)) [Mitochondrial Inner Membrane] => PE(22:5(4Z,7Z,10Z,13Z,16Z)/22:5(4Z,7Z,10Z,13Z,16Z)) [Mitochondrial membrane]
3. Transport: PE(22:5(4Z,7Z,10Z,13Z,16Z)/22:5(4Z,7Z,10Z,13Z,16Z)) [Endoplasmic Reticulum Membrane] => PE(22:5(4Z,7Z,10Z,13Z,16Z)/22:5(4Z,7Z,10Z,13Z,16Z)) [Mitochondrial membrane]
4. PE(22:5(4Z,7Z,10Z,13Z,16Z)/22:5(4Z,7Z,10Z,13Z,16Z)) + S-Adenosylmethionine => S-Adenosylhomocysteine + PE-NMe(22:5(4Z,7Z,10Z,13Z,16Z)/22:5(4Z,7Z,10Z,13Z,16Z)); catalyst: Phosphatidylethanolamine N-methyltransferase (Pemt)
5. PE-NMe(22:5(4Z,7Z,10Z,13Z,16Z)/22:5(4Z,7Z,10Z,13Z,16Z)) + S-Adenosylmethionine => S-Adenosylhomocysteine + PE-NMe2(22:5(4Z,7Z,10Z,13Z,16Z)/22:5(4Z,7Z,10Z,13Z,16Z)); catalyst: Phosphatidylethanolamine N-methyltransferase (Pemt); EC 2.1.1.71
6. PE-NMe2(22:5(4Z,7Z,10Z,13Z,16Z)/22:5(4Z,7Z,10Z,13Z,16Z)) + S-Adenosylmethionine => S-Adenosylhomocysteine + PC(22:5(4Z,7Z,10Z,13Z,16Z)/22:5(4Z,7Z,10Z,13Z,16Z)); catalyst: Phosphatidylethanolamine N-methyltransferase (Pemt); EC 2.1.1.71
7. Transport: PC(22:5(4Z,7Z,10Z,13Z,16Z)/22:5(4Z,7Z,10Z,13Z,16Z)) [Endoplasmic Reticulum Membrane] => PC(22:5(4Z,7Z,10Z,13Z,16Z)/22:5(4Z,7Z,10Z,13Z,16Z)) [Mitochondrial membrane]
8. Ethanolamine + Adenosine triphosphate => Adenosine diphosphate + Hydrogen Ion + O-Phosphoethanolamine; catalyst: Choline kinase alpha (Chka); EC 2.7.1.82
9. Cytidine triphosphate + O-Phosphoethanolamine => CDP-Ethanolamine + Pyrophosphate; catalyst: Ethanolamine-phosphate cytidylyltransferase (Pcyt2); EC 2.7.7.14
10. CDP-Ethanolamine + DG(22:5(4Z,7Z,10Z,13Z,16Z)/22:5(4Z,7Z,10Z,13Z,16Z)/0:0) => Cytidine monophosphate + PE(22:5(4Z,7Z,10Z,13Z,16Z)/22:5(4Z,7Z,10Z,13Z,16Z)); catalyst: Choline/ethanolaminephosphotransferase 1 (Cept1)
11. Choline + Adenosine triphosphate => Adenosine diphosphate + Phosphorylcholine; catalyst: Choline kinase alpha (Chka)
12. Cytidine triphosphate + Phosphorylcholine => CDP-Choline + Pyrophosphate; catalyst: Choline-phosphate cytidylyltransferase A (Pcyt1a); EC 2.7.7.15
13. CDP-Choline + DG(22:5(4Z,7Z,10Z,13Z,16Z)/22:5(4Z,7Z,10Z,13Z,16Z)/0:0) => Cytidine monophosphate + Hydrogen Ion + PC(22:5(4Z,7Z,10Z,13Z,16Z)/22:5(4Z,7Z,10Z,13Z,16Z)); catalyst: Choline/ethanolaminephosphotransferase 1 (Cept1)

Proteins:
Choline-phosphate cytidylyltransferase A (Pcyt1a, P49586); Ethanolamine-phosphate cytidylyltransferase (Pcyt2, Q922E4); Choline kinase alpha (Chka, O54804); Choline/ethanolaminephosphotransferase 1 (Cept1, Q8BGS7); Phosphatidylethanolamine N-methyltransferase (Pemt, Q61907); Phosphatidylserine decarboxylase proenzyme, mitochondrial (Pisd, Q8BSF4)

Metabolites:
Adenosine diphosphate; Adenosine triphosphate; CDP-Choline; CDP-Ethanolamine; Carbon dioxide; Choline; Cytidine monophosphate; Cytidine triphosphate; DG(22:5(4Z,7Z,10Z,13Z,16Z)/22:5(4Z,7Z,10Z,13Z,16Z)/0:0); Ethanolamine; Hydrogen Ion; O-Phosphoethanolamine; PC(22:5(4Z,7Z,10Z,13Z,16Z)/22:5(4Z,7Z,10Z,13Z,16Z)); PE(22:5(4Z,7Z,10Z,13Z,16Z)/22:5(4Z,7Z,10Z,13Z,16Z)); PE-NMe(22:5(4Z,7Z,10Z,13Z,16Z)/22:5(4Z,7Z,10Z,13Z,16Z)); PE-NMe2(22:5(4Z,7Z,10Z,13Z,16Z)/22:5(4Z,7Z,10Z,13Z,16Z)); PS(22:5(4Z,7Z,10Z,13Z,16Z)/22:5(4Z,7Z,10Z,13Z,16Z)); Phosphorylcholine; Pyrophosphate; S-Adenosylhomocysteine; S-Adenosylmethionine

References:
PMID 15489334, PMID 21183079, PMID 19468303, PMID 15161093, PMID 12693553